Exchange and demand reactions in Lactobacillus sp. HMSC17G08
Subsystem of Lactobacillus sp. HMSC17G08 (Tjmoutinho/Lactobacillus), a genome-scale metabolic model of Lactobacillus sp. HMSC17G08. It holds 106 reactions.

Boundary reactions, extracellular, both ways: H+; L-methionine R-oxide; Pb; Glycine; L-alanylglycine; ala-L-Thr-L; ala-L-glu-L; Salicin; Cd2+; GLUM; D-Fructose; Glycerol-3-phosphate; H2O; Cu2+; D-Mannitol; Cys-Gly; GLCN; NH3; hexanesulfonate; Fe2+; Maltose; Glycerol; Gly-Met; Phosphate; L-Methionine; Choline sulfate; Zn2+; Choline; ala-L-asp-L; Sucrose; Melibiose; ethanesulfonate; Dulcose; Taurine; Gly-Phe; D-Serine; L-Serine; Xylose; D-Methionine; N-Acetyl-D-glucosamine; Butyro-betaine; Gly-Cys; Ursin; LACT; XAN; Gly-Gln; Riboflavin; Amylotriose; Sorbitol; D-Alanine; Mg; D-Mannose; Thyminose; Isethionate; butanesulfonate; L-Lysine; BET; Gly-Tyr; fe3; Na+; Mn2+; Co2+; ARSENOBETAINE; L-Methionine S-oxide; Hg2+; Ala-Leu; L-Cysteate; gly-asp-L; D-Glucose; MOPS; TRHL; D-Ribose; crotonobetaine; Sulfoacetate; gly-pro-L; Maltohexaose; Gly-Leu; O2; gly-glu-L; methanesulfonate; Ala-Gln; Uracil; L-Glutamine; met-L-ala-L; gly-asn-L; K+; Ala-His; Thiamin; CELB; L-Inositol; CO2; Heme; Ca2+; L-Valine; Menaquinone 7; PAN; L-Arginine; ocdca; Folate; L-Isoleucine; Cl-; Nicotinamide ribonucleotide; Spermidine; L-Tryptophan; Sulfate.
Boundary reactions, cytosol, both ways: Biomass.